AGORA2 Bacteroides nov ERR2221137: Thiamine metabolism
Organism: Bacteroides nov ERR2221137
8 reactions and 8 genes.

reaction | equation | compartment | EC | gene rule | PMID
AHMMPS: 4-amino-5-hydroxymethyl-2-methylpyrimidine synthetase | 5-amino-1-(5-phospho-D-ribosyl)imidazole + H2O -> 4-Amino-5-hydroxymethyl-2-methylpyrimidine + glycolaldehyde + 0.5 O2 + phosphate | cytosol | - | ERR2221137.contigs.RAST.CDS.2165 | -
HMPK1: hydroxymethylpyrimidine kinase (ATP) | 4-Amino-5-hydroxymethyl-2-methylpyrimidine + ATP -> 4-Amino-2-methyl-5-phosphomethylpyrimidine + ADP + H+ | cytosol | 2.7.1.49 | ERR2221137.contigs.RAST.CDS.1830 | -
PMPK: phosphomethylpyrimidine kinase | 4-Amino-2-methyl-5-phosphomethylpyrimidine + ATP -> 2-Methyl-4-amino-5-hydroxymethylpyrimidine diphosphate + ADP | cytosol | 2.7.4.7 | ERR2221137.contigs.RAST.CDS.1830 | -
TMPPP: thiamine-phosphate diphosphorylase | 2-Methyl-4-amino-5-hydroxymethylpyrimidine diphosphate + 4-Methyl-5-(2-phosphoethyl)-thiazole + H+ -> Diphosphate + Thiamin monophosphate | cytosol | 2.5.1.3 | ERR2221137.contigs.RAST.CDS.2163 | -
TMPK: thiamine-phosphate kinase | ATP + Thiamin monophosphate -> ADP + Thiamine diphosphate | cytosol | 2.7.4.16 | ERR2221137.contigs.RAST.CDS.27 | -
AMPMS2: 4-amino-2-methyl-5-phosphomethylpyrimidine synthetase | 5-amino-1-(5-phospho-D-ribosyl)imidazole + H2O + NAD+ -> 4-Amino-2-methyl-5-phosphomethylpyrimidine + 2 Formate + 3 H+ + NADH | cytosol | - | - | -
THZPSN: thiazole phosphate synthesis | ATP + L-cysteine + 1-deoxy-D-xylulose 5-phosphate + L-tyrosine -> 4-Hydroxy-benzyl alcohol + 4-Methyl-5-(2-phosphoethyl)-thiazole + L-alanine + AMP + CO2 + H2O + H+ + Diphosphate | cytosol | - | unknown gene and ERR2221137.contigs.RAST.CDS.2167 and ERR2221137.contigs.RAST.CDS.2164 and unknown gene and ERR2221137.contigs.RAST.CDS.2162 and unknown gene | -
TMDPK: Thiamin Pyrophosphokinase (Ec 2.7.6.2) | ATP + Thiamin -> AMP + H+ + Thiamine diphosphate | cytosol | 2.7.6.2 | ERR2221137.contigs.RAST.CDS.2051 | -